One subsystem of PlantCoreMetabolism v2.0.0 (corihart/Thesis_code), a genome-scale metabolic model of an organism or community that the file does not name: 20 reactions.

1. LEUCINE--TRNA-LIGASE-RXN:Leucine--tRNA ligase, EC 6.1.1.4
   0.65 ATP + 0.35 aATP + L-Leucine + H+ + LEU_tRNAs => AMP + Charged LEU tRNAs + 0.65 PPi + 0.35 aPPI  (cytoplasm)

2. ASPARTATE--TRNA-LIGASE-RXN:Aspartate--tRNA ligase, EC 6.1.1.12
   L-ASPARTATE + 0.35 aATP + H+ + ASP_tRNAs + 0.65 ATP => AMP + 0.35 aPPI + Charged ASP tRNAs + 0.65 PPi  (cytoplasm)

3. GLUTAMINE--TRNA-LIGASE-RXN:Glutamine--tRNA ligase, EC 6.1.1.18
   0.35 aATP + L-Glutamine + H+ + GLN_tRNAs + 0.65 ATP => 0.65 PPi + AMP + Charged GLN tRNAs + 0.35 aPPI  (cytoplasm)

4. GLURS-RXN:Glutamate--tRNA ligase, EC 6.1.1.17
   0.35 aATP + GLT_tRNAs + H+ + 0.65 ATP + L-Glutamate => 0.35 aPPI + Charged GLT tRNAs + AMP + 0.65 PPi  (cytoplasm)

5. TRYTOPHAN--TRNA-LIGASE-RXN:Tryptophan--tRNA ligase, EC 6.1.1.4
   0.65 ATP + H+ + Charged TRP tRNAs + L-Tryptophan + 0.35 aATP => 0.35 aPPI + 0.65 PPi + AMP + Charged TRP tRNAs  (cytoplasm)

6. SERINE--TRNA-LIGASE-RXN:Serine--tRNA ligase, EC 6.1.1.11
   0.65 ATP + 0.35 aATP + L-Serine + SER_tRNAs + H+ => AMP + Charged SER tRNAs + 0.65 PPi + 0.35 aPPI  (cytoplasm)

7. HISTIDINE--TRNA-LIGASE-RXN:Histidine--tRNA ligase, EC 6.1.1.21
   0.65 ATP + 0.35 aATP + L-Histidine + H+ + HIS_tRNAs => 0.65 PPi + Charged HIS tRNAs + 0.35 aPPI + AMP  (cytoplasm)

8. THREONINE--TRNA-LIGASE-RXN:Threonine--tRNA ligase, EC 6.1.1.3
   0.35 aATP + L-Threonine + H+ + THR_tRNAs + 0.65 ATP => 0.35 aPPI + 0.65 PPi + AMP + Charged THR tRNAs  (cytoplasm)

9. CYSTEINE--TRNA-LIGASE-RXN:Cysteine--tRNA ligase, EC 6.1.1.4
   Charged CYS tRNAs + 0.35 aATP + H+ + 0.65 ATP + L-Cysteine => 0.35 aPPI + AMP + Charged CYS tRNAs + 0.65 PPi  (cytoplasm)

10. LYSINE--TRNA-LIGASE-RXN:Lysine--tRNA ligase, EC 6.1.1.6
   0.65 ATP + 0.35 aATP + L-Lysine + LYS_tRNAs + H+ => AMP + 0.35 aPPI + Charged LYS tRNAs + 0.65 PPi  (cytoplasm)

11. ISOLEUCINE--TRNA-LIGASE-RXN:Isoleucine--tRNA ligase, EC 6.1.1.5
   0.35 aATP + H+ + L-Isoleucine + 0.65 ATP + ILE_tRNAs => 0.65 PPi + AMP + 0.35 aPPI + Charged ILE tRNAs  (cytoplasm)

12. GLYCINE--TRNA-LIGASE-RXN:Glycine--tRNA ligase, EC 6.1.1.14
   Glycine + 0.65 ATP + H+ + GLY_tRNAs + 0.35 aATP => 0.65 PPi + AMP + Charged GLY tRNAs + 0.35 aPPI  (cytoplasm)

13. ALANINE--TRNA-LIGASE-RXN:Alanine--tRNA ligase, EC 6.1.1.7
   ALA_tRNAs + 0.35 aATP + L-ALPHA-ALANINE + H+ + 0.65 ATP => 0.35 aPPI + AMP + Charged ALA tRNAs + 0.65 PPi  (cytoplasm)

14. PHENYLALANINE--TRNA-LIGASE-RXN:Phenylalanine--tRNA ligase, EC 6.1.1.20
   0.65 ATP + 0.35 aATP + L-Phenylalanine + H+ + PHE_tRNAs => Charged PHE tRNAs + AMP + 0.65 PPi + 0.35 aPPI  (cytoplasm)

15. TYROSINE--TRNA-LIGASE-RXN:Tyrosine--tRNA ligase, EC 6.1.1.1
   L-Tyrosine + 0.65 ATP + 0.35 aATP + H+ + TYR_tRNAs => 0.35 aPPI + 0.65 PPi + AMP + Charged TYR tRNAs  (cytoplasm)

16. VALINE--TRNA-LIGASE-RXN:Valine--tRNA ligase, EC 6.1.1.9
   0.35 aATP + H+ + VAL_tRNAs + L-Valine + 0.65 ATP => 0.35 aPPI + Charged VAL tRNAs + AMP + 0.65 PPi  (cytoplasm)

17. METHIONINE--TRNA-LIGASE-RXN:Methionine--tRNA ligase, EC 6.1.1.10
   0.35 aATP + L-Methionine + H+ + MET_tRNAs + 0.65 ATP => Charged MET tRNAs + AMP + 0.65 PPi + 0.35 aPPI  (cytoplasm)

18. PROLINE--TRNA-LIGASE-RXN:Proline--tRNA ligase, EC 6.1.1.4
   0.65 ATP + L-Proline + Charged PRO tRNAs + H+ + 0.35 aATP => AMP + Charged PRO tRNAs + 0.65 PPi + 0.35 aPPI  (cytoplasm)

19. ASPARAGINE--TRNA-LIGASE-RXN:Asparagine--tRNA ligase, EC 6.1.1.22
   0.35 aATP + ASN_tRNAs + H+ + L-Asparagine + 0.65 ATP => Charged ASN tRNAs + 0.35 aPPI + 0.65 PPi + AMP  (cytoplasm)

20. ARGININE--TRNA-LIGASE-RXN:Arginine--tRNA ligase, EC 6.1.1.19
   L-Arginine + 0.35 aATP + H+ + ARG_tRNAs + 0.65 ATP => AMP + Charged ARG tRNAs + 0.65 PPi + 0.35 aPPI  (cytoplasm)

Subsystem: tRNAchargingpathway